Anaplerotic Reactions in an organism or community that the file does not name
Subsystem of ModelinRefCondition_thmpp (SystemsBioinformatics/cbmpy), a genome-scale metabolic model of an organism or community that the file does not name. It holds 3 reactions.
The model file names no subsystems; reactions are grouped by the subsystem or pathway that their identifiers have in BiGG, VMH, KEGG or MetaCyc, so a group may be only a fragment of its pathway.

reaction | equation | compartment | EC | gene rule | PMID
phosphoenolpyruvate carboxylase | CO2 + H2O + Phosphoenolpyruvate => H+ + Phosphate + Oxaloacetate | cytosol | 4.1.1.31 | - | -
inorganic diphosphatase | H2O + Diphosphate => H+ + 2 Phosphate | cytosol | 3.6.1.1 | - | -
malic enzyme (NAD) | Nicotinamide adenine dinucleotide phosphate + L-Malate => CO2 + Nicotinamide adenine dinucleotide phosphate - reduced + Pyruvate | cytosol | 1.1.1.38, 1.1.1.39 | - | -